De Novo Triacylglycerol Biosynthesis TG(8:0/a-21:0/i-19:0) (SMP0110271, PW111314)

Organism: Bos taurus
Category: Metabolic
Propagated by homology from PW038386

Reactions:
1. NADH + Dihydroxyacetone phosphate + Hydrogen Ion => NAD + Glycerol 3-phosphate; enzyme: Glycerol-3-phosphate dehydrogenase [NAD(+)], cytoplasmic (GPD1)
2. Octanoyl-CoA + Glycerol 3-phosphate => Coenzyme A + LPA(8:0/0:0); enzyme: Dihydroxyacetone phosphate acyltransferase (GNPAT)
3. Transport: LPA(8:0/0:0) [Mitochondrial Outer Membrane] => LPA(8:0/0:0) [Endoplasmic Reticulum Membrane]
4. LPA(8:0/0:0) + Anteisoheneicosanoyl-CoA => Coenzyme A + PA(8:0/a-21:0); enzyme: 1-acyl-sn-glycerol-3-phosphate acyltransferase alpha (AGPAT1)
5. Water + PA(8:0/a-21:0) => DG(8:0/a-21:0/0:0) + Phosphate; enzyme: Lipin 1 (LPIN1)
6. DG(8:0/a-21:0/0:0) + Isononadecanoyl-CoA => Coenzyme A + TG(8:0/a-21:0/i-19:0); enzyme: Diacylglycerol O-acyltransferase 1 (DGAT1)

Linked pathways:
Glycolysis via Dihydroxyacetone phosphate

Proteins:
Glycerol-3-phosphate dehydrogenase [NAD(+)], cytoplasmic (GPD1, Q5EA88); Dihydroxyacetone phosphate acyltransferase (GNPAT, A4IF87); Lipin 1 (LPIN1, E1BPE8); Diacylglycerol O-acyltransferase 1 (DGAT1, Q8MK44); 1-acyl-sn-glycerol-3-phosphate acyltransferase alpha (AGPAT1, Q95JH2)

Metabolites:
Anteisoheneicosanoyl-CoA; Coenzyme A; DG(8:0/a-21:0/0:0); Dihydroxyacetone phosphate; Glycerol 3-phosphate; Hydrogen Ion; Isononadecanoyl-CoA; LPA(8:0/0:0); NAD; NADH; Octanoyl-CoA; PA(8:0/a-21:0); Phosphate; TG(8:0/a-21:0/i-19:0); Water

Description:
A triglyceride (TG, triacylglycerol, TAG, or triacylglyceride) is an ester derived from glycerol and three fatty acids. Triglycerides are the main constituents of body fat in humans and other animals, as well as vegetable fat. They are also present in the blood to enable the bidirectional transference of adipose fat and blood glucose from the liver, and are a major component of human skin oils (Wikipedia). De novo biosynthesis of triglycerides is also known as the phosphatidic acid pathway, and it is mainly associated with the liver and adipose tissue. All membrane-localized enzymes are coloured dark green in the image. First, dihydroxyacetone phosphate (or glycerone phosphate) from glycolysis is used by the cytosolic enzyme glycerol-3-phosphate dehydrogenase [NAD(+)] to synthesize sn-glycerol 3-phosphate. Second, the mitochondrial outer membrane enzyme glycerol-3-phosphate acyltransferase esterifies an acyl-group to the sn-1 position of sn-glycerol 3-phosphate to form 1-acyl-sn-glycerol 3-phosphate (lysophosphatidic acid or LPA). The next three steps are localized to the endoplasmic reticulum membrane. The enzyme 1-acyl-sn-glycerol-3-phosphate acyltransferase converts LPA into phosphatidic acid (1,2-diacyl-sn-glycerol 3-phosphate) by esterifying an acyl-group to the sn-2 position of the glycerol backbone. Next, magnesium-dependent phosphatidate phosphatase catalyzes the conversion of phosphatidic acid into diacylglycerol. Last, the enzyme diacylglycerol O-acyltransferase synthesizes triacylglycerol from diacylglycerol and a fatty acyl-CoA.

References:
PMID 8944226